Path2Models BMID000000140429: Streptomycin biosynthesis
Organism: Streptococcus pneumoniae (strain Hungary19A-6)
8 reactions and 12 genes.
The model assigns no subsystems; reactions are grouped by the KEGG pathway of their KEGG reaction, so a group may be only a fragment of its pathway. Arrows are two-way because the pipeline did not curate directions.

reaction | equation | compartment | EC | gene rule | PMID
MNXR2720_i: ATP:D-glucose 6-phosphotransferase | H(+) + beta-D-glucose 6-phosphate(2-) + ADP <=> ATP + D-glucopyranose | intracellular | 2.7.1.1, 2.7.1.2 | SPH_0763 | -
MNXR19172_i: dTDP-6-deoxy-L-talose:NADP+ 4-oxidoreductase | H(+) + dTDP-4-dehydro-6-deoxy-L-mannose(2-) + NADPH <=> NADP(+) + dTDP-6-deoxy-beta-L-mannose | intracellular | 1.1.1.133, 1.1.1.134 | SPH_0469 or MetaCyc_GHY0_462_MONOMER | -
MNXR20325_i: dTDP-4-dehydro-6-deoxy-D-glucose 3,5-epimerase | dTDP-4-dehydro-6-deoxy-L-mannose(2-) <=> dTDP-4-dehydro-6-deoxy-alpha-D-glucose | intracellular | 5.1.3.13 | SPH_0467 or MetaCyc_GHY0_460_MONOMER | -
MNXR5009_i: dTDPglucose 4,6-hydro-lyase | H2O + dTDP-4-dehydro-6-deoxy-alpha-D-glucose <=> dTDP-alpha-D-glucose | intracellular | 4.2.1.46 | SPH_0468 or MetaCyc_GHY0_461_MONOMER | -
MNXR31449_i: dTTP:alpha-D-glucose-1-phosphate thymidylyltransferase | H(+) + diphosphate(3-) + dTDP-alpha-D-glucose <=> H(+) + dTTP(3-) + alpha-D-glucose 1-phosphate(2-) | intracellular | 2.7.7.24, 2.7.7.33 | SPH_0466 or MetaCyc_GHY0_459_MONOMER | -
MNXR53829_i: alpha-D-Glucose 1-phosphate 1,6-phosphomutase | beta-D-glucose 6-phosphate(2-) <=> alpha-D-glucose 1-phosphate(2-) | intracellular | 5.4.2.2, 5.4.2.5 | SPH_1610 | -
MNXR60386_i: 1D-myo-inositol-3-phosphate lyase (isomerizing) | beta-D-glucose 6-phosphate(2-) <=> 1D-myo-inositol 3-phosphate(2-) | intracellular | 5.5.1.4 | - | -
MNXR3546_i: 1D-myo-Inositol 3-phosphate phosphohydrolase | H2O + 1D-myo-inositol 3-phosphate(2-) <=> myo-inositol + phosphate | intracellular | 3.1.3.25 | SPH_1534 or MetaCyc_GHY0_1506_MONOMER | -